One subsystem of EMBL GEMs Arsenophonus symbiont of Lipoptena fortisetosa CB, a genome-scale metabolic model of Arsenophonus symbiont of Lipoptena fortisetosa CB: 3 reactions and 6 genes.
The model file names no subsystems; reactions are grouped by the subsystem or pathway that their identifiers have in BiGG, VMH, KEGG or MetaCyc, so a group may be only a fragment of its pathway.

1. 2-Oxogluterate dehydrogenase, EC 2.3.1.61
   2-Oxoglutarate + Coenzyme A + Nicotinamide adenine dinucleotide -> CO2 + Nicotinamide adenine dinucleotide - reduced + Succinyl-CoA  (cytosol)
   Genes: WP_066282881.1 and WP_066283292.1 and WP_066283298.1

2. Succinyl-CoA synthetase (ADP-forming), EC 6.2.1.5
   ATP + Coenzyme A + Succinate <-> ADP + Phosphate + Succinyl-CoA  (cytosol)
   Genes: WP_066283300.1 and WP_066283302.1

3. Malate dehydrogenase, EC 1.1.1.37
   L-Malate + Nicotinamide adenine dinucleotide <-> H+ + Nicotinamide adenine dinucleotide - reduced + Oxaloacetate  (cytosol)
   Genes: WP_066283988.1

Genes: WP_066282881.1, WP_066283292.1, WP_066283298.1, WP_066283988.1, WP_066283300.1, WP_066283302.1

Subsystem: Citric Acid Cycle